Path2Models BMID000000140524: Reactions with no subsystem (part 2 of 6)
Organism: Chitinophaga pinensis (strain ATCC 43595 / DSM 2588 / NCIB 11800 / UQM 2034)
781 reactions and 836 genes.

124. MNXR61852_i, EC 6.4.1.2
   H(+) + ADP + phosphate + malonyl-CoA <=> acetyl-CoA(4-) + ATP + bicarbonate  (intracellular)
   Genes: MetaCyc_GHYR_1565_MONOMER or MetaCyc_GHYR_1704_MONOMER or MetaCyc_GHYR_1705_MONOMER or MetaCyc_GHYR_6726_MONOMER

125. MNXR61460_i, EC 1.2.1.27
   H(+) + NADH(2-) + bicarbonate + propanoyl-CoA <=> CoA + H2O + 2-methyl-3-oxopropanoate + NAD(+)  (intracellular)
   Genes: MetaCyc_GHYR_3511_MONOMER

126. MNXR23951_i, EC 1.3.1.9
   H(+) + NADH(2-) + a trans-Δ2-decenoyl-[acp] <=> a decanoyl-[acp] + NAD(+)  (intracellular)
   Genes: MetaCyc_GHYR_6988_MONOMER

127. MNXR37883_i, EC 2.3.1.41
   CO(2) + a 3-oxo-dodecanoyl-[acp] + holo-[acyl-carrier protein] <=> a decanoyl-[acp] + a malonyl-[acp]  (intracellular)
   Genes: MetaCyc_GHYR_5372_MONOMER or MetaCyc_GHYR_7044_MONOMER

128. MNXR63795_i, EC 2.3.1.41
   H(+) + a decanoyl-[acp] + malonyl-CoA <=> CoA + CO(2) + a 3-oxo-dodecanoyl-[acp]  (intracellular)
   Genes: MetaCyc_GHYR_1493_MONOMER or MetaCyc_GHYR_1909_MONOMER or MetaCyc_GHYR_1915_MONOMER or MetaCyc_GHYR_1920_MONOMER or MetaCyc_GHYR_1921_MONOMER or MetaCyc_GHYR_5109_MONOMER or MetaCyc_GHYR_5376_MONOMER or MetaCyc_GHYR_5377_MONOMER or MetaCyc_GHYR_6940_MONOMER or MetaCyc_GHYR_5372_MONOMER or MetaCyc_GHYR_7044_MONOMER

129. MNXR23874_i, EC 1.1.1.100
   H(+) + NADPH + a 3-oxo-dodecanoyl-[acp] <=> a (R)-3-hydroxydodecanoyl-[acp] + NADP(+)  (intracellular)
   Genes: MetaCyc_GHYR_887_MONOMER

130. MNXR23875_i, EC 4.2.1.59
   H2O + a trans dodec-2-enoyl-[acp] <=> a (R)-3-hydroxydodecanoyl-[acp]  (intracellular)

131. MNXR61502_i, EC 2.3.1.165
   3 H(+) + acetyl-CoA(4-) + NADPH + 3 malonyl-CoA <=> 4 CoA + 3 CO(2) + H2O + 6-methylsalicylate + NADP(+)  (intracellular)
   Genes: MetaCyc_GHYR_5370_MONOMER

132. MNXR63219_i
   H(+) + a 2(R)-hydroperoxy fatty acid <=> CO(2) + H2O + fatty aldehyde  (intracellular)

133. MNXR64148_i, EC 1.2.1.-
   H2O + fatty aldehyde + NAD(+) <=> 2 H(+) + NADH(2-) + a straight chain 2,3,4-saturated fatty acid  (intracellular)
   Genes: MetaCyc_GHYR_2142_MONOMER or MetaCyc_GHYR_4228_MONOMER

134. MNXR23954_i, EC 1.3.1.9
   H(+) + NADH(2-) + a trans hexadecenoyl-[acp] <=> a palmitoyl-[acp] + NAD(+)  (intracellular)
   Genes: MetaCyc_GHYR_6988_MONOMER

135. RXN3O-1803
   a palmitoyl-[acp] + a malonyl-[acp] <=> a 3-oxo-stearoyl-[acp] + CO(2) + holo-[acyl-carrier protein]  (intracellular)
   Genes: MetaCyc_GHYR_5372_MONOMER or MetaCyc_GHYR_7044_MONOMER

136. MNXR63788_i, EC 2.3.1.41
   H(+) + a palmitoyl-[acp] + malonyl-CoA <=> a 3-oxo-stearoyl-[acp] + CoA + CO(2)  (intracellular)
   Genes: MetaCyc_GHYR_1493_MONOMER or MetaCyc_GHYR_1909_MONOMER or MetaCyc_GHYR_1915_MONOMER or MetaCyc_GHYR_1920_MONOMER or MetaCyc_GHYR_1921_MONOMER or MetaCyc_GHYR_5109_MONOMER or MetaCyc_GHYR_5376_MONOMER or MetaCyc_GHYR_5377_MONOMER or MetaCyc_GHYR_6940_MONOMER or MetaCyc_GHYR_5372_MONOMER or MetaCyc_GHYR_7044_MONOMER

137. MNXR23932_i, EC 1.1.1.100
   H(+) + a 3-oxo-stearoyl-[acp] + NADPH <=> a (R)-3-hydroxystearoyl-[acp] + NADP(+)  (intracellular)

138. MNXR23933_i, EC 4.2.1.59
   a trans-octadec-2-enoyl-[acp] + H2O <=> a (R)-3-hydroxystearoyl-[acp]  (intracellular)

139. squalene synthase (MNXR55919_i), EC 2.5.1.21
   H(+) + 2 Farnesyl diphosphate + NADPH <=> 2 diphosphate(3-) + squalene + NADP(+)  (intracellular)
   Genes: MetaCyc_GHYR_5699_MONOMER
   KEGG R06223

140. MNXR32099_i, EC 1.3.1.54
   H(+) + NADPH + precorrin-6A <=> NADP(+) + precorrin-6B  (intracellular)
   Genes: MetaCyc_GHYR_4554_MONOMER

141. RXN-14023
   glycolaldehyde + H(+) + NADPH <=> ethylene glycol + NADP(+)  (intracellular)
   Genes: MetaCyc_GHYR_458_MONOMER or MetaCyc_GHYR_1308_MONOMER or MetaCyc_GHYR_2376_MONOMER or MetaCyc_GHYR_3752_MONOMER or MetaCyc_GHYR_5665_MONOMER

142. MNXR62516_i, EC 1.2.1.-
   H(+) + H(+) + apo-4'-lycopenoate + NADPH <=> apo-4'-lycopenal + H2O + NADP(+)  (intracellular)
   Genes: MetaCyc_GHYR_458_MONOMER or MetaCyc_GHYR_1308_MONOMER or MetaCyc_GHYR_2376_MONOMER or MetaCyc_GHYR_3752_MONOMER or MetaCyc_GHYR_5665_MONOMER

143. MNXR21508_i, EC 1.3.1.10
   H(+) + an enoylglutaryl-[acp] methyl ester + NADPH <=> a glutaryl-[acp] methyl ester + NADP(+)  (intracellular)

144. MNXR37413_i, EC 2.3.1.41
   a 3-oxo-pimelyl-[acp] methyl ester + CO(2) + holo-[acyl-carrier protein] <=> a glutaryl-[acp] methyl ester + a malonyl-[acp]  (intracellular)
   Genes: MetaCyc_GHYR_5372_MONOMER or MetaCyc_GHYR_7044_MONOMER

145. MNXR64018_i, EC 2.3.1.41
   a cis-delta19-C38:1-[acp] + a malonyl-[acp] <=> a cis-delta21-3-oxo-C40:1-[acp] + CO(2) + holo-[acyl-carrier protein]  (intracellular)
   Genes: MetaCyc_GHYR_5372_MONOMER or MetaCyc_GHYR_7044_MONOMER

146. MNXR64043_i, EC 1.1.1.100
   H(+) + a cis-delta21-3-oxo-C40:1-[acp] + NADPH <=> a cis-delta21-3-hydroxyC40:1-[acp] + NADP(+)  (intracellular)
   Genes: MetaCyc_GHYR_887_MONOMER

147. MNXR21512_i, EC 1.3.1.10
   H(+) + an enoylpimelyl-[acp] methyl ester + NADPH <=> a pimelyl-[acp] methyl ester + NADP(+)  (intracellular)

148. MNXR21513_i, EC 3.1.1.85
   H(+) + a pimelyl-[acp] + methanol <=> a pimelyl-[acp] methyl ester + H2O  (intracellular)

149. aldehyde:NADP+ oxidoreductase (MNXR7114_i), EC 1.2.1.4, 1.2.1.5
   H2O + aldehyde + NADP(+) <=> 2 H(+) + NADPH + fatty acid anion  (intracellular)
   Genes: MetaCyc_GHYR_458_MONOMER or MetaCyc_GHYR_1308_MONOMER or MetaCyc_GHYR_2376_MONOMER or MetaCyc_GHYR_3752_MONOMER or MetaCyc_GHYR_5665_MONOMER
   KEGG R00634

150. Acyl phosphate phosphohydrolase (MNXR6741_i), EC 3.6.1.7
   H(+) + fatty acid anion + phosphate <=> acyl monophosphate + H2O  (intracellular)
   Genes: MetaCyc_GHYR_6292_MONOMER
   KEGG R00539

151. Carboxylic-ester hydrolase (MNXR59173_i), EC 3.1.1.1
   H(+) + fatty acid anion + a primary alcohol <=> carboxylic ester + H2O  (intracellular)
   Genes: MetaCyc_GHYR_3195_MONOMER or MetaCyc_GHYR_5096_MONOMER or MetaCyc_GHYR_6594_MONOMER or MetaCyc_GHYR_7086_MONOMER or MetaCyc_GHYR_4611_MONOMER or MetaCyc_GHYR_5160_MONOMER
   KEGG R00630

152. MNXR61872_i, EC 3.5.1.14
   H2O + an N-acylated aliphatic-L-amino acid <=> fatty acid anion + an aliphatic L-amino acid  (intracellular)
   Genes: MetaCyc_GHYR_3335_MONOMER or MetaCyc_GHYR_7385_MONOMER

153. Monocarboxylic acid amide amidohydrolase (MNXR35946_i), EC 3.5.1.4
   H2O + monocarboxylic acid amide <=> H(+) + NH4(+) + fatty acid anion  (intracellular)
   Genes: MetaCyc_GHYR_4337_MONOMER
   KEGG R03909

154. MNXR63220_i, EC 1.2.1.3
   H2O + fatty aldehyde + NAD(+) <=> H(+) + NADH(2-) + fatty acid anion  (intracellular)
   Genes: MetaCyc_GHYR_4042_MONOMER or MetaCyc_GHYR_2142_MONOMER or MetaCyc_GHYR_4228_MONOMER

155. MNXR20704_i, EC 1.2.1.3
   H2O + octanal + NAD(+) <=> 2 H(+) + NADH(2-) + octanoate  (intracellular)
   Genes: MetaCyc_GHYR_458_MONOMER or MetaCyc_GHYR_1308_MONOMER or MetaCyc_GHYR_2376_MONOMER or MetaCyc_GHYR_3752_MONOMER or MetaCyc_GHYR_5665_MONOMER or MetaCyc_GHYR_2142_MONOMER or MetaCyc_GHYR_4228_MONOMER

156. MNXR23950_i, EC 1.3.1.9
   H(+) + NADH(2-) + a trans oct-2-enoyl-[acp] <=> an octanoyl-[acp] + NAD(+)  (intracellular)
   Genes: MetaCyc_GHYR_6988_MONOMER

157. MNXR63989_i, EC 2.3.1.181
   an octanoyl-[acp] + lipoylprotein <=> a [lipoyl-carrier protein] N6-octanoyl-L-lysine + holo-[acyl-carrier protein]  (intracellular)
   Genes: MetaCyc_GHYR_1966_MONOMER

158. MNXR63990_i, EC 2.8.1.8
   2 5'-deoxyadenosine + 2 L-methionine zwitterion + a [lipoyl-carrier protein] N6-lipoyl-L-lysine <=> 2 S-adenosyl-L-methionine + a [lipoyl-carrier protein] N6-octanoyl-L-lysine + 2 hydrogen sulfide  (intracellular)
   Genes: MetaCyc_GHYR_2020_MONOMER

159. MNXR62756_i, EC 2.3.1.-
   a [glycine-cleavage complex H protein] N6-octanoyl-L-lysine + lipoylprotein <=> a [lipoyl-carrier protein] N6-octanoyl-L-lysine + glycine cleavage system lipoyl carrier  (intracellular)

160. MNXR63877_i
   ATP + octanoate + lipoylprotein <=> diphosphate(3-) + AMP + a [lipoyl-carrier protein] N6-octanoyl-L-lysine  (intracellular)

161. MNXR24126_i
   diphosphate(3-) + AMP + a tRNA 2-thiouridine34 + a [TusE sulfur carrier protein]-L-cysteine <=> a tRNA uridine34 + a [TusE sulfur carrier protein]-S-sulfanylcysteine + ATP  (intracellular)
   Genes: MetaCyc_GHYR_6930_MONOMER

162. MNXR63502_i, EC 2.7.7.75
   H(+) + ATP + molybdopterin(3-) <=> diphosphate(3-) + adenylyl-molybdopterin  (intracellular)

163. adenylyl-molybdopterin:molybdate molybdate transferase (AMP-forming) (MNXR61222_i), EC 2.10.1.1
   H(+) + molybdic acid + adenylyl-molybdopterin <=> 3 H(+) + AMP + H2O + MoO2-molybdopterin cofactor  (intracellular)
   Genes: MetaCyc_GHYR_204_MONOMER
   KEGG R09735

164. MNXR9544_i, EC 4.1.99.18
   diphosphate(3-) + precursor Z <=> GTP  (intracellular)
   Genes: MetaCyc_GHYR_4211_MONOMER

165. MNXR24017_i, EC 2.7.7.73
   diphosphate(3-) + a carboxy-adenylated-[ThiS sulfur-carrier protein] <=> a ThiS sulfur-carrier protein + ATP  (intracellular)

166. MNXR24802_i, EC 2.8.1.10
   2-iminoacetate + 1-deoxy-D-xylulose 5-phosphate(2-) + a thiocarboxy-adenylated-[ThiS-Protein] <=> a ThiS sulfur-carrier protein + 2 H2O + (R,Z)- 2-(2-carboxy-4-methylthiazol-5(2H)-ylidene)ethyl phosphate  (intracellular)

167. MNXR36946_i, EC 3.6.1.19
   H2O + ribonucleoside triphosphate <=> H(+) + diphosphate(3-) + a nucleoside monophosphate  (intracellular)
   Genes: MetaCyc_GHYR_422_MONOMER or MetaCyc_GHYR_1647_MONOMER or MetaCyc_GHYR_6386_MONOMER

168. MNXR61655_i, EC 3.1.26.4
   H2O + a RNA-DNA hybrid <=> DNA + a nucleoside monophosphate  (intracellular)
   Genes: MetaCyc_GHYR_3725_MONOMER or MetaCyc_GHYR_868_MONOMER

169. MNXR38001_i, EC 3.1.13.5
   a tRNA precursor with a 5' extension and a short 3' extension <=> a tRNA precursor with a 5' extension + a nucleoside monophosphate  (intracellular)

170. MNXR37999_i, EC 2.7.7.56
   ribonucleoside diphosphate + a tRNA precursor with a 5' extension <=> a tRNA precursor with a 5' extension and a short 3' extension + phosphate  (intracellular)

171. MNXR24313_i, EC 3.1.26.12
   a polycistronic tRNA precursor <=> a tRNA precursor with a 5' extension and a short 3' extension + a polycistronic tRNA precursor  (intracellular)

172. MNXR19665_i, EC 3.1.26.5
   a tRNA precursor with a 5' extension and a short 3' extension <=> a single-stranded RNA + a tRNA precursor with a short 3' extension  (intracellular)

173. MNXR19663_i, EC 3.1.26.3
   RNase III mRNA processing substrate <=> RNase III processing product mRNA + 2 a single-stranded RNA  (intracellular)
   Genes: MetaCyc_GHYR_369_MONOMER

174. MNXR24308_i, EC 3.1.26.5
   a tRNA precursor with a 5' extension <=> a single-stranded RNA + an uncharged tRNA  (intracellular)

175. MNXR38002_i, EC 3.1.13.5
   a tRNA precursor with a short 3' extension <=> an uncharged tRNA + a nucleoside monophosphate  (intracellular)

176. MNXR38000_i, EC 2.7.7.56
   ribonucleoside diphosphate + an uncharged tRNA <=> a tRNA precursor with a short 3' extension + phosphate  (intracellular)

177. MNXR61637_i, EC 3.1.11.6
   H2O + single-stranded DNA <=> a single-stranded oligodeoxyribonucleotide + a nucleoside monophosphate  (intracellular)
   Genes: MetaCyc_GHYR_7298_MONOMER or MetaCyc_GHYR_7297_MONOMER

178. 3',5'-Cyclic-nucleotide 5'-nucleotidohydrolase (MNXR35830_i), EC 3.1.4.17
   H(+) + a nucleoside monophosphate <=> a nucleoside 3',5'-cyclic phosphate + H2O  (intracellular)
   Genes: MetaCyc_GHYR_4428_MONOMER
   KEGG R03259

179. 5'-ribonucleotide phosphohydrolase (MNXR36394_i), EC 3.1.3.31, 3.1.3.5
   H2O + a nucleoside monophosphate <=> ribonucleoside + phosphate  (intracellular)
   Genes: MetaCyc_GHYR_7030_MONOMER or MetaCyc_GHYR_2215_MONOMER or MetaCyc_GHYR_7155_MONOMER
   KEGG R07297

180. MNXR37944_i, EC 3.1.13.1
   a tRNA precursor with a 5' extension and a long 3' trailer <=> a tRNA precursor with a 5' extension + a nucleoside monophosphate  (intracellular)
   Genes: MetaCyc_GHYR_3741_MONOMER

181. MNXR37998_i, EC 3.1.13.1
   a tRNA precursor with a 5' extension and a long 3' trailer <=> a tRNA precursor with a 5' extension and a short 3' extension + a nucleoside monophosphate  (intracellular)
   Genes: MetaCyc_GHYR_3741_MONOMER

182. MNXR38004_i, EC 3.1.13.1
   a nucleoside monophosphate <=> mutated tRNA  (intracellular)
   Genes: MetaCyc_GHYR_3741_MONOMER

183. MNXR36848_i, EC 3.1.13.1
   a nucleoside monophosphate <=> RNase II degradation substrate mRNA  (intracellular)
   Genes: MetaCyc_GHYR_3741_MONOMER

184. MNXR37948_i, EC 3.1.11.-
   DNA <=> a nucleoside monophosphate  (intracellular)
   Genes: MetaCyc_GHYR_3450_MONOMER

185. MNXR62054_i, EC 3.6.1.9
   H2O + a dinucleotide (nucleic acid) <=> 2 H(+) + 2 a nucleoside monophosphate  (intracellular)
   Genes: MetaCyc_GHYR_739_MONOMER or MetaCyc_GHYR_1710_MONOMER or MetaCyc_GHYR_1839_MONOMER or MetaCyc_GHYR_3035_MONOMER or MetaCyc_GHYR_4245_MONOMER or MetaCyc_GHYR_6247_MONOMER or MetaCyc_GHYR_6885_MONOMER or MetaCyc_GHYR_7358_MONOMER

186. MNXR24306_i, EC 3.1.26.12
   a polycistronic tRNA precursor <=> a polycistronic tRNA precursor + a tRNA precursor with a 5' extension and a long 3' trailer  (intracellular)

187. Deoxynucleoside triphosphate:DNA deoxynucleotidyltransferase (MNXR59141_i), EC 2.7.7.31, 2.7.7.49, 2.7.7.7
   2'-deoxyribonucleoside triphosphate + DNA <=> diphosphate(3-) + DNA  (intracellular)
   Genes: MetaCyc_GHYR_3449_MONOMER or MetaCyc_GHYR_3450_MONOMER or MetaCyc_GHYR_4788_MONOMER or MetaCyc_GHYR_6612_MONOMER or MetaCyc_GHYR_630_MONOMER or MetaCyc_GHYR_727_MONOMER or MetaCyc_GHYR_3303_MONOMER or MetaCyc_GHYR_3304_MONOMER or MetaCyc_GHYR_5578_MONOMER or MetaCyc_GHYR_6967_MONOMER or MetaCyc_GHYR_6968_MONOMER or MetaCyc_GHYR_7180_MONOMER or MetaCyc_GHYR_7273_MONOMER or MetaCyc_GHYR_4172_MONOMER
   KEGG R00379

188. MNXR61738_i, EC 3.2.2.21
   DNA + an alkylated nucleobase <=> an alkylated DNA + H2O  (intracellular)
   Genes: MetaCyc_GHYR_7132_MONOMER

189. MNXR36914_i, EC 3.2.2.23
   DNA + 2,6-diamino-5-formamido-4-hydroxypyrimidine <=> a DNA containing ring-opened 7-methylguanine + H2O  (intracellular)
   Genes: MetaCyc_GHYR_6582_MONOMER

190. MNXR61647_i, EC 3.1.21.7
   H2O + DNA <=> a 5'-phospho terminated DNA + a 3'-hydroxy terminated DNA  (intracellular)
   Genes: MetaCyc_GHYR_4136_MONOMER or MetaCyc_GHYR_6558_MONOMER

191. MNXR22341_i, EC 6.2.1.3
   diphosphate(3-) + AMP + 3-[(3aS,4S,7aS)-7a-methyl-1,5-dioxo-octahydro-1H-inden-4-yl]propanoyl-CoA <=> CoA + ATP + 9,17-dioxo-1,2,3,4,10,19-hexanorandrostan-5-oate  (intracellular)

192. MNXR62071_i, EC 2.7.7.19
   ATP + messenger RNA <=> diphosphate(3-) + messenger RNA  (intracellular)
   Genes: MetaCyc_GHYR_6041_MONOMER

193. MNXR63392_i, EC 2.5.1.-
   Dimethylallyl diphosphate + 3-methyl-1-(2,4,6-trihydroxyphenyl)butan-1-one <=> H(+) + 4-prenylphlorisovalerophenone + diphosphate(3-)  (intracellular)
   Genes: MetaCyc_GHYR_2012_MONOMER

194. MNXR63391_i, EC 2.5.1.-
   diphosphate(3-) + diprenylphlorisovalerophenone <=> 4-prenylphlorisovalerophenone + Dimethylallyl diphosphate  (intracellular)
   Genes: MetaCyc_GHYR_2012_MONOMER

195. MNXR63394_i, EC 2.5.1.-
   diphosphate(3-) + diprenylphlorisobutyrophenone <=> 4-prenylphlorisobutyrophenone + Dimethylallyl diphosphate  (intracellular)
   Genes: MetaCyc_GHYR_2012_MONOMER

196. MNXR63935_i, EC 2.5.1.75
   Dimethylallyl diphosphate + polynucleotide <=> diphosphate(3-) + a tRNA containing N6-dimethylallyladenosine  (intracellular)
   Genes: MetaCyc_GHYR_6039_MONOMER

197. MNXR63715_i, EC 2.5.1.39
   4-hydroxybenzoate + all-trans-Heptaprenyl diphosphate <=> diphosphate(3-) + 3-heptaprenyl-4-hydroxybenzoate  (intracellular)
   Genes: MetaCyc_GHYR_1956_MONOMER

198. MNXR56197_i, EC 2.5.1.39
   H(+) + diphosphate(3-) + 3-decaprenyl-4-hydroxybenzoate <=> 4-hydroxybenzoate + all-trans-decaprenyl diphosphate  (intracellular)
   Genes: MetaCyc_GHYR_1956_MONOMER

199. MNXR21421_i, EC 2.5.1.39
   4-hydroxybenzoate + a polyisoprenyl diphosphate <=> diphosphate(3-) + a 4-hydroxy-3-polyprenylbenzoate  (intracellular)
   Genes: MetaCyc_GHYR_1956_MONOMER

200. geranylgeranyl-diphosphate:geranylgeranyl-diphosphate geranylgeranyltransferase (MNXR60567_i), EC 2.5.1.-, 2.5.1.99
   2 Geranylgeranyl diphosphate <=> 2 diphosphate(3-) + all-trans-phytoene  (intracellular)
   Genes: MetaCyc_GHYR_5699_MONOMER
   KEGG R07916

201. MNXR63945_i, EC 3.1.7.2
   H(+) + diphosphate(3-) + GTP <=> H(+) + guanosine 3'-diphosphate 5'-triphosphate + H2O  (intracellular)
   Genes: MetaCyc_GHYR_7147_MONOMER

202. MNXR63196_i, EC 6.3.4.19
   2 H(+) + diphosphate(3-) + AMP + a [tRNAIle2]-2-lysidine34 <=> a [tRNAIle2]-cytidine34 + ATP + L-lysinium(1+)  (intracellular)
   Genes: MetaCyc_GHYR_3833_MONOMER

203. MNXR20784_i, EC 6.3.4.5
   H(+) + canavaninosuccinate + diphosphate(3-) + AMP <=> O-ureidohomoserine + ATP + L-aspartate(1-)  (intracellular)
   Genes: MetaCyc_GHYR_6645_MONOMER

204. MNXR55084_i, EC 1.4.3.-, 1.4.3.16
   H(+) + succinate(2-) + Iminoaspartate <=> L-aspartate(1-) + fumarate(2-)  (intracellular)
   Genes: MetaCyc_GHYR_967_MONOMER

205. MNXR36924_i, EC 3.4.13.21
   an L-amino acid + L-aspartate(1-) <=> a dipetide with aspartate at N-terminal + H2O  (intracellular)
   Genes: MetaCyc_GHYR_3349_MONOMER

206. N4-(beta-N-Acetyl-D-glucosaminyl)-L-asparagine amidohydrolase (MNXR6612_i), EC 3.5.1.26
   H2O + N(4)-(beta-N-acetyl-D-glucosaminyl)-L-asparagine zwitterion <=> H(+) + N-acetyl-beta-D-glucosaminylamine + L-aspartate(1-)  (intracellular)
   Genes: MetaCyc_GHYR_6652_MONOMER
   KEGG R03421

207. MNXR22505_i, EC 4.3.2.1
   L-canavanine + fumarate(2-) <=> canavaninosuccinate  (intracellular)
   Genes: MetaCyc_GHYR_6639_MONOMER

208. MNXR52112_i, EC 1.3.5.4
   succinate(2-) + a menaquinone <=> a menaquinol + fumarate(2-)  (intracellular)
   Genes: MetaCyc_GHYR_6622_MONOMER

209. MNXR62553_i, EC 1.7.5.2
   H2O + dinitrogen oxide + a menaquinone <=> 2 nitric oxide + a menaquinol  (intracellular)
   Genes: MetaCyc_GHYR_5869_MONOMER

210. MNXR63917_i, EC 1.6.5.-
   5 H(+) + NADH(2-) + a menaquinone <=> 4 H(+) + a menaquinol + NAD(+)  (intracellular)
   Genes: MetaCyc_GHYR_3898_MONOMER

211. MNXR52452_i, EC 1.1.5.4
   a menaquinol + oxaloacetate <=> a menaquinone + (S)-malate  (intracellular)

212. MNXR63934_i, EC 1.3.5.3
   protoporphyrinogen(2-) + 3 a menaquinone <=> 3 a menaquinol + Protoporphyrin  (intracellular)

213. MNXR20330_i, EC 1.3.1.9
   H(+) + NADH(2-) + a trans-2-enoyl-[acyl-carrier protein] <=> a 2,3,4-saturated fatty acyl-[acp] + NAD(+)  (intracellular)
   Genes: MetaCyc_GHYR_6988_MONOMER

214. MNXR36837_i, EC 2.3.1.41
   CO(2) + a 3-oxoacyl-[acp] + holo-[acyl-carrier protein] <=> a 2,3,4-saturated fatty acyl-[acp] + a malonyl-[acp]  (intracellular)
   Genes: MetaCyc_GHYR_160_MONOMER or MetaCyc_GHYR_370_MONOMER or MetaCyc_GHYR_2228_MONOMER or MetaCyc_GHYR_3483_MONOMER or MetaCyc_GHYR_5047_MONOMER or MetaCyc_GHYR_6946_MONOMER or MetaCyc_GHYR_5372_MONOMER or MetaCyc_GHYR_7044_MONOMER

215. MNXR63931_i, EC 2.3.1.51
   a 1,2-diacylglycerol-3-phosphate + holo-[acyl-carrier protein] <=> 1-acyl-sn-glycerol 3-phosphate + a 2,3,4-saturated fatty acyl-[acp]  (intracellular)
   Genes: MetaCyc_GHYR_6665_MONOMER

216. acyl-ACP:1-acyl-sn-glycerol-3-phosphate 2-O-acyltransferase (MNXR61131_i), EC 2.3.1.51
   a 1,2-diacylglycerol-3-phosphate + holo-[acyl-carrier protein] <=> 1-acyl-sn-glycerol 3-phosphate + acyl-[acyl-carrier protein]  (intracellular)
   Genes: MetaCyc_GHYR_6665_MONOMER
   KEGG R09381

217. RXN-13835
   acyl-[acyl-carrier protein] + a reduced flavodoxin + dioxygen <=> a 7-hydroxy-long-chain acyl-[acp]: + an oxidized flavodoxin + H2O  (intracellular)

218. MNXR24363_i
   H2O + dCTP(3-) + an oxidized flavodoxin <=> a reduced flavodoxin + CTP(3-)  (intracellular)

219. MNXR24364_i
   H2O + an oxidized flavodoxin + dUTP(3-) <=> UTP (3-) + a reduced flavodoxin  (intracellular)

220. MNXR24365_i
   H2O + dATP + an oxidized flavodoxin <=> ATP + a reduced flavodoxin  (intracellular)

221. RXN-13837
   7-oxoheptanoyl-[acyl-carrier-protein]: + an oxidized flavodoxin + H2O <=> a pimelyl-[acp] + a reduced flavodoxin + H(+)  (intracellular)

222. RXN-13834
   acyl-[acyl-carrier protein] + 2 a reduced flavodoxin + 3 dioxygen <=> a pimelyl-[acp] + an n-alkanal + 2 an oxidized flavodoxin + 3 H2O + H(+)  (intracellular)

223. MNXR37414_i, EC 2.3.1.47
   H(+) + a pimelyl-[acp] + L-alanine zwitterion <=> 8-amino-7-oxononanoic acid zwitterion + CO(2) + holo-[acyl-carrier protein]  (intracellular)
   Genes: MetaCyc_GHYR_3064_MONOMER

224. MNXR38095_i, EC 2.3.1.129
   UDP-N-acetyl-alpha-D-glucosamine(2-) + an (3R)-3-hydroxymyristoyl-[acp] <=> UDP-3-O-[(3R)-3-hydroxytetradecanoyl]-N-acetyl-alpha-D-glucosamine + holo-[acyl-carrier protein]  (intracellular)
   Genes: MetaCyc_GHYR_1297_MONOMER

225. MNXR37316_i, EC 2.3.1.41
   a 3-oxo-cis-Δ9-hexadecenoyl-[acp] + CO(2) + holo-[acyl-carrier protein] <=> a cis-Δ7-tetradecenoyl-[acp] + a malonyl-[acp]  (intracellular)
   Genes: MetaCyc_GHYR_5372_MONOMER or MetaCyc_GHYR_7044_MONOMER

226. MNXR20967_i, EC 1.3.1.10
   H(+) + a trans-Δ3-cis-Δ7-tetradecenoyl-[acp] + NADPH <=> a cis-Δ7-tetradecenoyl-[acp] + NADP(+)  (intracellular)

227. MNXR22425_i, EC 1.14.13.-
   H2O + NADP(+) + erythronolide B <=> H(+) + 6-deoxyerythronolide B + dioxygen + NADPH  (intracellular)

228. MNXR61940_i, EC 2.3.1.94
   12 H(+) + 6 NADPH + propanoyl-CoA + 6 (S)-methylmalonyl-CoA <=> 7 CoA + 6 CO(2) + H2O + 6-deoxyerythronolide B + 6 NADP(+)  (intracellular)
   Genes: MetaCyc_GHYR_1494_MONOMER or MetaCyc_GHYR_3479_MONOMER

229. MNXR24112_i, EC 1.2.4.1
   H(+) + pyruvate + a [pyruvate dehydrogenase E2 protein] N6-lipoyl-L-lysine <=> CO(2) + a [pyruvate dehydrogenase E2 protein] N6-S-acetyldihydrolipoyl-L-lysine  (intracellular)
   Genes: MetaCyc_GHYR_5535_MONOMER

230. MNXR62612_i
   Thiamine diphosphate + a [pyruvate dehydrogenase E2 protein] N6-S-acetyldihydrolipoyl-L-lysine <=> a [pyruvate dehydrogenase E2 protein] N6-lipoyl-L-lysine + 2-Hydroxyethyl-ThPP  (intracellular)
   Genes: MetaCyc_GHYR_5535_MONOMER

231. 2-Acetolactate pyruvate-lyase (carboxylating) (MNXR56370_i), EC 2.2.1.6
   pyruvate + 2-Hydroxyethyl-ThPP <=> H(+) + 2-acetyllactate + Thiamine diphosphate  (intracellular)
   Genes: Cpin_1921 or Cpin_1922 or Cpin_6128
   KEGG R03050, R04672

232. MNXR63796_i, EC 2.3.1.41
   H(+) + a dodecanoyl-[acp] + malonyl-CoA <=> CoA + CO(2) + a 3-oxo-myristoyl-[acp]  (intracellular)
   Genes: MetaCyc_GHYR_1493_MONOMER or MetaCyc_GHYR_1909_MONOMER or MetaCyc_GHYR_1915_MONOMER or MetaCyc_GHYR_1920_MONOMER or MetaCyc_GHYR_1921_MONOMER or MetaCyc_GHYR_5109_MONOMER or MetaCyc_GHYR_5376_MONOMER or MetaCyc_GHYR_5377_MONOMER or MetaCyc_GHYR_6940_MONOMER or MetaCyc_GHYR_5372_MONOMER or MetaCyc_GHYR_7044_MONOMER

233. MNXR23878_i, EC 1.1.1.100
   H(+) + NADPH + a 3-oxo-myristoyl-[acp] <=> NADP(+) + an (3R)-3-hydroxymyristoyl-[acp]  (intracellular)
   Genes: MetaCyc_GHYR_887_MONOMER

234. MNXR38093_i, EC 2.3.1.191
   H(+) + UDP-2,3-bis(3-hydroxytetradecanoyl)-D-glucosamine(2-) + holo-[acyl-carrier protein] <=> UDP-3-O-[(3R)-3-hydroxytetradecanoyl]-D-glucosamine(1-) + an (3R)-3-hydroxymyristoyl-[acp]  (intracellular)
   Genes: MetaCyc_GHYR_703_MONOMER or MetaCyc_GHYR_1299_MONOMER

235. MNXR23879_i, EC 4.2.1.59
   H2O + a trans tetradec-2-enoyl-[acp] <=> an (3R)-3-hydroxymyristoyl-[acp]  (intracellular)
   Genes: MetaCyc_GHYR_1298_MONOMER

236. RXN-14050
   1-pyrroline-3-hydroxy-5-carboxylate + NADP(+) + 2 H2O <=> NADPH + H(+) + 4-hydroxy-L-glutamate: C5H8NO5  (intracellular)
   Genes: MetaCyc_GHYR_5571_MONOMER

237. protein-dithiol:NADP+ oxidoreductase (MNXR7442_i), EC 1.8.1.8
   H(+) + [protein]-disulfide + NADPH <=> [protein]-dithiol + NADP(+)  (intracellular)
   Genes: MetaCyc_GHYR_7212_MONOMER
   KEGG R03914

238. reduced-riboflavin:NADP+ oxidoreductase (MNXR2261_i), EC 1.5.1.30, 1.5.1.41
   2 H(+) + riboflavin + NADPH <=> H(+) + reduced riboflavin + NADP(+)  (intracellular)
   Genes: MetaCyc_GHYR_126_MONOMER or MetaCyc_GHYR_509_MONOMER or MetaCyc_GHYR_3426_MONOMER or MetaCyc_GHYR_4156_MONOMER
   KEGG R05707

239. MNXR37828_i, EC 1.14.13.-
   3 H(+) + NADP(+) + divinyl protochlorophyllide a <=> NADPH + 131-oxo-magnesium-protoporphyrin IX 13-monomethyl ester  (intracellular)

240. MNXR37827_i, EC 1.14.13.-
   3 H(+) + NADP(+) + 131-oxo-magnesium-protoporphyrin IX 13-monomethyl ester <=> NADPH + 131-hydroxy-magnesium-protoporphyrin IX 13-monomethyl ester  (intracellular)

241. MNXR52397_i, EC 1.14.13.-
   H2O + NADPH + magnesium-protoporphyrin IX 13-monomethyl ester <=> 3 H(+) + NADP(+) + 131-hydroxy-magnesium-protoporphyrin IX 13-monomethyl ester  (intracellular)

242. MNXR2525_i, EC 1.1.1.21
   H(+) + beta-D-galactose + NADPH <=> galactitol + NADP(+)  (intracellular)
   Genes: MetaCyc_GHYR_3858_MONOMER

243. Alditol:NADP+ 1-oxidoreductase (MNXR59407_i), EC 1.1.1.21
   H(+) + NADPH + an aldose <=> NADP(+) + polyol  (intracellular)
   Genes: MetaCyc_GHYR_3858_MONOMER
   KEGG R02820

244. 2-dehydro-D-gluconate:NADP+ 2-oxidoreductase (MNXR1609_i), EC 1.1.1.274
   H(+) + NADPH + 2,5-didehydro-D-gluconate <=> NADP(+) + 2-dehydro-D-gluconate  (intracellular)
   Genes: MetaCyc_GHYR_6819_MONOMER
   KEGG R05823

245. MNXR5632_i, EC 1.1.1.-, 1.1.1.42
   H(+) + oxalatosuccinate(3-) + NADPH <=> D-threo-isocitrate(3-) + NADP(+)  (intracellular)
   Genes: MetaCyc_GHYR_6683_MONOMER or MetaCyc_GHYR_6684_MONOMER

246. MNXR444_i, EC 4.2.1.3
   H2O + cis-aconitate(3-) <=> D-threo-isocitrate(3-)  (intracellular)
   Genes: MetaCyc_GHYR_2070_MONOMER

247. RXN-14047
   citrate <=> D-threo-isocitrate(3-)  (intracellular)
   Genes: MetaCyc_GHYR_2070_MONOMER or MetaCyc_GHYR_2129_MONOMER

248. MNXR64075_i, EC 1.1.1.100
   H(+) + a cis,cis-delta11,23-3-oxo-C42:2-[acp] + NADPH <=> a cis,cis-delta11,23-3-hydroxyC42:2-[acp] + NADP(+)  (intracellular)
   Genes: MetaCyc_GHYR_887_MONOMER

249. MNXR64058_i, EC 1.1.1.100
   H(+) + a cis,cis-delta5,17-3-oxo-C36:2-[acp] + NADPH <=> a cis,cis-delta5,17-3-hydroxyC36:2[acp] + NADP(+)  (intracellular)
   Genes: MetaCyc_GHYR_887_MONOMER

250. MNXR64025_i, EC 1.1.1.100
   H(+) + a cis,cis-delta17,35-3-oxo-C54:2-[acp] + NADPH <=> a cis,cis-delta17,35-3-hydroxyC54:2-[acp] + NADP(+)  (intracellular)
   Genes: MetaCyc_GHYR_887_MONOMER

251. MNXR64037_i, EC 1.1.1.100
   H(+) + a cis,cis-delta9,21-3-oxo-C40:2-[acp] + NADPH <=> a cis,cis-delta9,21-3-hydroxyC40:2-[acp] + NADP(+)  (intracellular)
   Genes: MetaCyc_GHYR_887_MONOMER

252. MNXR23868_i, EC 1.1.1.100
   H(+) + NADPH + a 3-oxo-octanoyl-[acp] <=> a (R)-3-hydroxyoctanoyl-[acp] + NADP(+)  (intracellular)
   Genes: MetaCyc_GHYR_887_MONOMER

253. MNXR20007_i, EC 4.2.1.59
   H2O + a trans oct-2-enoyl-[acp] <=> a (R)-3-hydroxyoctanoyl-[acp]  (intracellular)

254. MNXR24442_i, EC 1.1.1.100
   NADPH + a 3-oxo-behenoyl-[acp] <=> NADP(+) + a (R)-3-hydroxybehenoyl-[acp]  (intracellular)
   Genes: MetaCyc_GHYR_887_MONOMER

255. MNXR24505_i, EC 4.2.1.-
   H2O + a trans-docos-2-enoyl-[acp] <=> a (R)-3-hydroxybehenoyl-[acp]  (intracellular)

256. MNXR64011_i, EC 1.1.1.100
   H(+) + a cis,cis-delta13,31-3-oxo-C50:2-[acp] + NADPH <=> a cis,cis-delta13,31-3-hydroxy C50:2-[acp] + NADP(+)  (intracellular)
   Genes: MetaCyc_GHYR_887_MONOMER

257. MNXR64052_i, EC 1.1.1.100
   H(+) + a cis-delta7-3-oxo-C26:1-[acp] + NADPH <=> a cis-delta7-3-hydroxyC26:1-[acp] + NADP(+)  (intracellular)
   Genes: MetaCyc_GHYR_887_MONOMER

258. RXN0-7021
   2-dehydro-L-idonate + NADPH + H(+) <=> L-idonate + NADP(+)  (intracellular)
   Genes: MetaCyc_GHYR_6875_MONOMER

259. Hg:NADP+ oxidoreductase (MNXR7463_i), EC 1.16.1.1
   H(+) + mercury(0) + NADP(+) <=> Hg(2+) + NADPH  (intracellular)
   Genes: MetaCyc_GHYR_5040_MONOMER
   KEGG R02807

260. MNXR20754_i, EC 4.99.1.2
   H(+) + phenylmercury acetate <=> Hg(2+) + benzene + acetate  (intracellular)

261. O3-Acetyl-L-serine acetate-lyase (adding hydrogen sulfide) (MNXR15376_i), EC 2.5.1.47
   2 H(+) + acetate + L-selenocysteine zwitterion <=> H(+) + O-acetyl-L-serine zwitterion + hydrogen selenide  (intracellular)
   Genes: MetaCyc_GHYR_6528_MONOMER
   KEGG R03601